EMBL GEMs Lactobacillus helveticus CAUH18: Vitamins and Cofactor Biosynthesis
Organism: Lactobacillus helveticus CAUH18
5 reactions and 2 genes.
The model file names no subsystems; reactions are grouped by the subsystem or pathway that their identifiers have in BiGG, VMH, KEGG or MetaCyc, so a group may be only a fragment of its pathway.

reaction | equation | compartment | EC | gene rule | PMID
Hydroxymethylpyrimidine kinase (CTP) | 4-Amino-5-hydroxymethyl-2-methylpyrimidine + CTP -> 4-Amino-2-methyl-5-phosphomethylpyrimidine + CDP + H+ | cytosol | - | WP_041809786.1 | -
Hydroxymethylpyrimidine kinase (UTP) | 4-Amino-5-hydroxymethyl-2-methylpyrimidine + UTP -> 4-Amino-2-methyl-5-phosphomethylpyrimidine + H+ + UDP | cytosol | - | WP_041809786.1 | -
Hydroxymethylpyrimidine kinase (GTP) | 4-Amino-5-hydroxymethyl-2-methylpyrimidine + GTP -> 4-Amino-2-methyl-5-phosphomethylpyrimidine + GDP + H+ | cytosol | - | WP_041809786.1 | -
5,10-methylenetetrahydrofolate reductase (FADH2) | FADH2 + H+ + 5,10-Methylenetetrahydrofolate -> 5-Methyltetrahydrofolate + FAD | cytosol | 1.7.99.5 | - | -
Phosphopantothenate-cysteine ligase | D-4'-Phosphopantothenate + CTP + L-Cysteine -> N-((R)-4-Phosphopantothenoyl)-L-cysteine + CDP + H+ + Phosphate | cytosol | 6.3.2.5 | WP_042753906.1 | -